1496.6007.PATRIC.KEGGprot.bhi (csbl/cdifficile_diet_interactions): Ascorbate and aldarate metabolism
Organism: an organism or community that the file does not name
5 reactions and 14 genes.
The model file names no subsystems; reactions are grouped by the subsystem or pathway that their identifiers have in BiGG, VMH, KEGG or MetaCyc, so a group may be only a fragment of its pathway.
Gene identifiers with a prefix, such as pdc:CDIF630_02804, appear to be sequence matches in KEGG and can belong to other species.

- L-Ascorbate + Protein N-pros-phosphohistidine <-> L-Ascorbate 6-phosphate + Protein histidine in the cytosol. rxn07486 (EC 2.7.1.69), encoded by pdc:CDIF630_02804 or cdf:CD630_36290 or cdf:CD630_25550 or sga:GALLO_2114 or crn:CAR_c15250 or pih:UB51_09680 or bcir:C2I06_15950 or cdf:CD630_36300 or dpm:FNV33_02195 or stb:SGPB_1907.
- L-Galactose + NAD <-> L-Galactono-1,4-lactone + NADH + H+ in the cytosol. L-Galactose:Nad+ 1-Oxidoreductase (EC 1.1.1.122, 1.1.1.316), encoded by pbk:Back11_08380 or rxy:Rxyl_3006.
- Glucurone + 2 H2O + NAD <-> D-Glucarate + NADH + 3 H+ in the cytosol. D-Glucuronolactone:NAD+ oxidoreductase (EC 1.2.1.3), encoded by cdf:CD630_22060.
- 5-Dehydro-4-deoxy-D-glucarate <-> Pyruvate + Tartronate semialdehyde in the cytosol. 5-Dehydro-4-deoxy-D-glucarate tartronate-semialdehyde-lyase (EC 4.1.2.20), encoded by cdc:CD196_1881.
- Pyruvate + Tartronate semialdehyde <-> 2-Dehydro-3-deoxy-D-glucarate in the cytosol. rxn02346 (EC 4.1.2.20), encoded by cdc:CD196_1881.

Genes: pdc:CDIF630_02804, cdf:CD630_36290, cdf:CD630_25550, sga:GALLO_2114, crn:CAR_c15250, pih:UB51_09680, bcir:C2I06_15950, cdf:CD630_36300, dpm:FNV33_02195, stb:SGPB_1907, pbk:Back11_08380, rxy:Rxyl_3006, cdf:CD630_22060, cdc:CD196_1881